Arginine and proline metabolism in Bacteroides sp. CAG:1060_57_27
Subsystem of 1896975.0 (lanl/friendlyNets), a genome-scale metabolic model of Bacteroides sp. CAG:1060_57_27. It holds 6 reactions and 3 genes.
The model file names no subsystems; reactions are grouped by the subsystem or pathway that their identifiers have in BiGG, VMH, KEGG or MetaCyc, so a group may be only a fragment of its pathway.

- Carbamoylphosphate + N2-Succinyl-L-ornithine + H+ => N-Succinyl-L-citrulline + Phosphate in the cytosol. carbamoyl-phosphate:N2-succinyl-L-ornithine carbamoyltransferase (EC 2.1.3.11), encoded by OKZ01564.1.
- 4-Aminobutanal + H2O + NADP => GABA + NADPH + 2 H+ in the cytosol. 4-Aminobutyraldehyde:NAD+ oxidoreductase (EC 1.2.1.3), encoded by OKZ01341.1.
- H2O + NAD + 4-Aminobutanal => NADH + 2 H+ + GABA in the cytosol. 4-aminobutanal:NAD+ 1-oxidoreductase (EC 1.2.1.-, 1.2.1.19, 1.2.1.3), encoded by OKZ01341.1.
- n-acetylglutamyl-phosphate + NADPH + H+ => 2-Acetamido-5-oxopentanoate + NADP + Phosphate in the cytosol. N-acetyl-L-glutamate-5-semialdehyde:NADP+ 5-oxidoreductase (phosphrylating) (EC 1.2.1.38), encoded by OKZ01566.1.
- L-Glutamate5-semialdehyde => 1-Pyrroline-5-carboxylate + H2O + H+ in the cytosol. L-glutamate 5-semialdehyde dehydratase (spontaneous), no gene assigned.
- NADPH + 2 H+ + 1-Pyrroline-5-carboxylate => NADP + L-Proline in the cytosol. L-Proline:NADP+ 5-oxidoreductase (EC 1.5.1.2), no gene assigned.

Genes: OKZ01564.1, OKZ01341.1, OKZ01566.1